B_thetaiotaomicron_VPI5482 (cumbof/muODE): S-methyl-5-thio-alpha-D-ribose 1-phosphate degradation I
Organism: an organism or community that the file does not name
3 reactions and 1 gene.

reaction | equation | compartment | EC | gene rule | PMID
rxn00200_c0: 2-Oxoglutaramate amidohydrolase | H2O + 2-Oxoglutaramate => 2-Oxoglutarate + NH3 | cytosol | 3.5.1.3, 3.5.1.111 | NC_004663_1_267 | -
rxn00254_c0: 2-Oxosuccinamate amidohydrolase | H2O + 2-Oxosuccinamate => NH3 + Oxaloacetate | cytosol | 3.5.1.3, 3.5.1.111 | NC_004663_1_267 | -
rxn06489_c0: Monoamide of a dicarboxylic acid amidohydrolase | H2O + Monoamide of a dicarboxylic acid <=> NH3 + Dicarboxylate | cytosol | 3.5.1.3, 3.5.1.111 | NC_004663_1_267 | -